One subsystem of new_model_v2 (LewisLabUCSD/celegans_reconciliation), a genome-scale metabolic model of an organism or community that the file does not name: 8 reactions and 10 genes.

1. L-histidine ammonia-lyase (urocanate-forming)
   L-Histidine → Ammonium + Urocanate  (cytosol)
   Genes: F47B10.2

2. 4,5-Dihydro-4-oxo-5-imidazolepropanoate hydro-lyase
   H2O + Urocanate → 4-Imidazolone-5-propanoate  (cytosol)
   Genes: Y51H4A.7

3. imidazolonepropionase
   H2O + 4-Imidazolone-5-propanoate → H+ + N-Formimidoyl-L-glutamate  (cytosol)
   Genes: T12A2.1

4. formimidoylglutamate deiminase
   3 H+ + H2O + N-Formimidoyl-L-glutamate → Ammonium + N-Formyl-L-glutamate  (cytosol)
   Genes: F38E11.3

5. N-formylglutamate deformylase
   H2O + N-Formyl-L-glutamate → 2 H+ + L-Glutamate + Formate  (cytosol)
   Genes: unknown gene

6. L-histidine carboxy-lyase (histamine-forming)
   H+ + L-Histidine → CO2 + Histamine  (cytosol)
   Genes: C05D2.4 or C05D2.3 or ZK829.2 or K01C8.3

7. N-Methylhistamine:oxygen oxidoreductase (deaminating) (copper-containing)
   H2O + O2 + N-Methylhistamine → Hydrogen peroxide + Ammonium + 3-Methylimidazole acetaldehyde  (cytosol)
   Genes: B0019.1

8. 3-Methylimidazole acetaldehyde:NAD+ oxidoreductase
   H2O + NAD+ + 3-Methylimidazole acetaldehyde ⇌ 2 H+ + NADH + 3-Methylimidazoleacetic acid  (cytosol)
   Genes: T08B1.3

Genes: F47B10.2, Y51H4A.7, C05D2.4, C05D2.3, ZK829.2, K01C8.3, T12A2.1, F38E11.3, T08B1.3, B0019.1

Subsystem: Histidine metabolism